Naphthalene degradation in Staphylococcus aureus subsp aureus 21201
Subsystem of AGORA2 Staphylococcus aureus subsp aureus 21201, a genome-scale metabolic model of Staphylococcus aureus subsp aureus 21201, version 2.01. It holds 3 reactions and 1 gene.

- 4-Hydroxymethylsalicylate + 2 H+ + NADH + O2 => 4-Hydroxymethylcatechol + CO2 + H2O + NAD+ in the cytosol. salicylate,NADH:oxygen oxidoreductase (EC 1.14.13.1), encoded by SA21201_RS05210. MetaNetX MNXR74932.
- 2 H+ + m-Cresotic acid + NADH + O2 => 4-Methylcatechol + CO2 + H2O + NAD+ in the cytosol. salicylate,NADH:oxygen oxidoreductase (EC 1.14.13.1), encoded by SA21201_RS05210. MetaNetX MNXR60327.
- 3-Methylsalicylate + 2 H+ + NADH + O2 => 3-Methylcatechol + CO2 + H2O + NAD+ in the cytosol. salicylate,NADH:oxygen oxidoreductase (EC 1.14.13.1), encoded by SA21201_RS05210. MetaNetX MNXR60320.